AGORA 1.03 Pantoea agglomerans IG1: Lysine metabolism
Organism: Pantoea agglomerans IG1
10 reactions and 11 genes.

reaction | equation | compartment | EC | gene rule | PMID
Lysine biosynthesis AAA pathway 2/AcetylCoA to Lysine | N2-Acetyl-L-aminoadipyl-delta-phosphate + NADPH → N2-Acetyl-L-aminoadipate semialdehyde + NADP+ + phosphate | cytosol | - | g.24285.CDS.3085 or g.24285.CDS.3648 | -
N-acetyl-L,L-diaminopimelate deacetylase | H2O + N6-Acetyl-LL-2,6-diaminoheptanedioate ⇌ LL-2,6-Diaminoheptanedioate + acetate | cytosol | 3.5.1.47 | g.24285.CDS.1043 or g.24285.CDS.1584 | -
diaminopimelate epimerase | LL-2,6-Diaminoheptanedioate ⇌ meso-2,6-Diaminoheptanedioate | cytosol | 5.1.1.7 | g.24285.CDS.3542 | -
diaminopimelate decarboxylase | meso-2,6-Diaminoheptanedioate + H+ → CO2 + L-lysinium(1+) | cytosol | 4.1.1.20 | g.24285.CDS.2225 | -
Lysine 2,3-aminomutase (EC 5.4.3.2) | L-lysinium(1+) ⇌ (3S)-3,6-Diaminohexanoate | cytosol | 5.4.3.2 | g.24285.CDS.4017 | -
lysine decarboxylase | H+ + L-lysinium(1+) → 1,5-Diaminopentane + CO2 | cytosol | 4.1.1.18 | g.24285.CDS.3448 | -
L-2-Amino-6-oxopimelate conversion to 2,3,4,5-Tetrahydrodipicolinate (spontaneous) | L-2-Amino-6-oxopimelate → H2O + H+ + 2,3,4,5-Tetrahydrodipicolinate | cytosol | - | unknown gene | -
tetrahydrodipicolinate succinylase | H2O + Succinyl-CoA + 2,3,4,5-Tetrahydrodipicolinate → CoA + N-Succinyl-2-L-amino-6-oxoheptanedioate | cytosol | 2.3.1.117 | g.24285.CDS.3142 or g.24285.CDS.3142 | -
succinyldiaminopimelate transaminase | 2-Oxoglutarate + N-Succinyl-LL-2,6-diaminoheptanedioate ⇌ L-glutamate(1-) + N-Succinyl-2-L-amino-6-oxoheptanedioate | cytosol | 2.6.1.17 | g.24285.CDS.3727 | -
succinyl-diaminopimelate desuccinylase | H2O + N-Succinyl-LL-2,6-diaminoheptanedioate → LL-2,6-Diaminoheptanedioate + Succinate | cytosol | 3.5.1.18 | g.24285.CDS.2828 | -

Genes: g.24285.CDS.3085, g.24285.CDS.3648, g.24285.CDS.1043, g.24285.CDS.1584, g.24285.CDS.2225, g.24285.CDS.3542, g.24285.CDS.4017, g.24285.CDS.3448, g.24285.CDS.2828, g.24285.CDS.3727, g.24285.CDS.3142